Cardiolipin Biosynthesis CL(18:1(11Z)/16:0/22:6(4Z,7Z,10Z,13Z,16Z,19Z)/16:0) (SMP0069912, PW070926)

Organism: Mus musculus
Category: Metabolite Pathway / Metabolic
Propagated by homology from SMP0028454

Reactions
1. NADH + Dihydroxyacetone phosphate + Hydrogen Ion => NAD + Glycerol 3-phosphate; catalyst: Glycerol-3-phosphate dehydrogenase [NAD(+)], cytoplasmic (Gpd1)
2. Glycerol 3-phosphate + cis-Vaccenoyl-CoA => Coenzyme A + LPA(18:1(11Z)/0:0); catalyst: Glycerol-3-phosphate acyltransferase 1, mitochondrial (Gpam)
3. Palmityl-CoA + LPA(18:1(11Z)/0:0) => Coenzyme A + PA(18:1(11Z)/16:0); catalyst: 1-acyl-sn-glycerol-3-phosphate acyltransferase epsilon (Agpat5)
4. Transport: PA(18:1(11Z)/16:0) [Mitochondrial Outer Membrane] => PA(18:1(11Z)/16:0) [Mitochondrial Inner Membrane]
5. Cytidine triphosphate + PA(18:1(11Z)/16:0) => CDP-DG(18:1(11Z)/16:0) + Pyrophosphate; catalyst: Phosphatidate cytidylyltransferase 2 (Cds2); EC 2.7.7.41
6. CDP-DG(18:1(11Z)/16:0) + Glycerol 3-phosphate => Cytidine monophosphate + PGP(18:1(11Z)/16:0); catalyst: CDP-diacylglycerol--glycerol-3-phosphate 3-phosphatidyltransferase, mitochondrial (Pgs1); EC 2.7.8.5
7. Water + PGP(18:1(11Z)/16:0) => PG(18:1(11Z)/16:0) + Phosphate; catalyst: Phosphatidylglycerophosphatase and protein-tyrosine phosphatase 1 (Ptpmt1)
8. PG(18:1(11Z)/16:0) + CDP-DG(22:6(4Z,7Z,10Z,13Z,16Z,19Z)/16:0) => Cytidine monophosphate + CL(18:1(11Z)/16:0/22:6(4Z,7Z,10Z,13Z,16Z,19Z)/16:0); catalyst: Cardiolipin synthase (CMP-forming) (Crls1)

Linked pathways
Glycolysis via Dihydroxyacetone phosphate

Proteins
Glycerol-3-phosphate acyltransferase 1, mitochondrial (Gpam, Q61586); Phosphatidylglycerophosphatase and protein-tyrosine phosphatase 1 (Ptpmt1, Q66GT5); CDP-diacylglycerol--glycerol-3-phosphate 3-phosphatidyltransferase, mitochondrial (Pgs1, Q8BHF7); Phosphatidate cytidylyltransferase 2 (Cds2, Q99L43); 1-acyl-sn-glycerol-3-phosphate acyltransferase epsilon (Agpat5, Q9D1E8); Cardiolipin synthase (CMP-forming) (Crls1, Q80ZM8); Glycerol-3-phosphate dehydrogenase [NAD(+)], cytoplasmic (Gpd1, P13707)

Metabolites
CDP-DG(18:1(11Z)/16:0); CDP-DG(22:6(4Z,7Z,10Z,13Z,16Z,19Z)/16:0); CL(18:1(11Z)/16:0/22:6(4Z,7Z,10Z,13Z,16Z,19Z)/16:0); Coenzyme A; Cytidine monophosphate; Cytidine triphosphate; Dihydroxyacetone phosphate; Glycerol 3-phosphate; Hydrogen Ion; LPA(18:1(11Z)/0:0); NAD; NADH; PA(18:1(11Z)/16:0); PG(18:1(11Z)/16:0); PGP(18:1(11Z)/16:0); Palmityl-CoA; Phosphate; Pyrophosphate; Water; cis-Vaccenoyl-CoA

Summary
Cardiolipin (CL) is an important component of the inner mitochondrial membrane where it constitutes about 20% of the total lipid composition. It is essential for the optimal function of numerous enzymes that are involved in mitochondrial energy metabolism (Wikipedia). Cardiolipin biosynthesis occurs mainly in the mitochondria, but there also exists an alternative synthesis route for CDP-diacylglycerol that takes place in the endoplasmic reticulum. This second route may supplement this pathway. All membrane-localized enzymes are coloured dark green in the image. First, dihydroxyacetone phosphate (or glycerone phosphate) from glycolysis is used by the cytosolic enzyme glycerol-3-phosphate dehydrogenase [NAD(+)] to synthesize sn-glycerol 3-phosphate. Second, the mitochondrial outer membrane enzyme glycerol-3-phosphate acyltransferase esterifies an acyl-group to the sn-1 position of sn-glycerol 3-phosphate to form 1-acyl-sn-glycerol 3-phosphate (lysophosphatidic acid or LPA). Third, the enzyme 1-acyl-sn-glycerol-3-phosphate acyltransferase converts LPA into phosphatidic acid (PA or 1,2-diacyl-sn-glycerol 3-phosphate) by esterifying an acyl-group to the sn-2 position of the glycerol backbone. PA is then transferred to the inner mitochondrial membrane to continue cardiolipin synthesis. Fourth, magnesium-dependent phosphatidate cytidylyltransferase catalyzes the conversion of PA into CDP-diacylglycerol. Fifth, CDP-diacylglycerol--glycerol-3-phosphate 3-phosphatidyltransferase synthesizes phosphatidylglycerophosphate (PGP). Sixth, phosphatidylglycerophosphatase and protein-tyrosine phosphatase dephosphorylates PGP to form phosphatidylglycerol (PG). Last, cardiolipin synthase catalyzes the synthesis of cardiolipin by transferring a phosphatidyl group from a second CDP-diacylglycerol to PG. It requires a divalent metal cation cofactor.

References
PMID 22409430